One subsystem of AGORA 1.03 Roseburia intestinalis L1-82, a genome-scale metabolic model of Roseburia intestinalis L1-82: 10 reactions and 7 genes.

1. acyl-carrier protein synthase, EC 2.7.8.7
   apoprotein + CoA => acyl carrier protein + H+ + adenosine 3,5-bismonophosphate(4-)  (cytosol)

2. 3-methyl-2-oxobutanoate hydroxymethyltransferase, EC 2.1.2.11
   3-methyl-2-oxobutanoate + H2O + 5,10-Methylenetetrahydrofolate => 2-Dehydropantoate + 5,6,7,8-Tetrahydrofolate  (cytosol)
   Genes: 536231.5.peg.2327

3. 2 dehydropantoate 2 reductase
   2-Dehydropantoate + H+ + NADPH <=> NADP+ + (R)-Pantoate  (cytosol)
   Genes: 536231.5.peg.3240

4. pantothenate synthase, EC 6.3.2.1
   beta-alanine + ATP + (R)-Pantoate => AMP + H+ + (R)-Pantothenate + Diphosphate  (cytosol)
   Genes: 536231.5.peg.2326

5. Pantothenate Kinase, EC 2.7.1.33
   ATP + (R)-Pantothenate => D-4-Phosphopantothenate + ADP + H+  (cytosol)
   Genes: 536231.5.peg.189

6. Phosphopantothenate-Cysteine Ligase, EC 6.3.2, 6.3.2.5
   D-4-Phosphopantothenate + ATP + L-cysteine => N-((R)-4-Phosphopantothenoyl)-L-cysteine + AMP + H+ + Diphosphate  (cytosol)
   Genes: 536231.5.peg.504

7. Phosphopantothenoylcysteine Decarboxylase, EC 4.1.1.36
   N-((R)-4-Phosphopantothenoyl)-L-cysteine + H+ => CO2 + Pantetheine 4-phosphate  (cytosol)
   Genes: 536231.5.peg.504

8. Phosphopantetheine Adenylyltransferase (Ec 2.7.7.3)
   ATP + H+ + Pantetheine 4-phosphate => Dephospho-CoA + Diphosphate  (cytosol)
   Genes: 536231.5.peg.832

9. Dephospho Coenzyme A Kinase, EC 2.7.1.24
   ATP + Dephospho-CoA => ADP + CoA + H+  (cytosol)
   Genes: 536231.5.peg.3065

10. (R)-4-Phosphopantothenate:L-Cysteine Ligase Ec:6.3.2.5
   D-4-Phosphopantothenate + CTP + L-cysteine => N-((R)-4-Phosphopantothenoyl)-L-cysteine + CMP + H+ + Diphosphate  (cytosol)
   Genes: 536231.5.peg.504

Genes: 536231.5.peg.3065, 536231.5.peg.3240, 536231.5.peg.2327, 536231.5.peg.2326, 536231.5.peg.189, 536231.5.peg.504, 536231.5.peg.832

Subsystem: CoA synthesis